One subsystem of SRR9219898.asm1 (Gibbons-Lab/2021_microbiome_course_data), a genome-scale metabolic model of an organism or community that the file does not name: 150 reactions and 125 genes.
The model file names no subsystems; reactions are grouped by the subsystem or pathway that their identifiers have in BiGG, VMH, KEGG or MetaCyc, so a group may be only a fragment of its pathway.

- 2',3'-Cyclic UMP + H2O => 3 UMP + H+ in the periplasm. 2',3'-cyclic-nucleotide phosphodiesterase (UMP) (periplasm) (EC 3.1.4.16), encoded by k141_235_85.
- 3 UMP + H2O => Phosphate + Uridine in the periplasm. 3'-nucleotidase (UMP) (periplasm) (EC 3.1.3.6), encoded by k141_235_85 or k141_44_11.
- 2',3'-Cyclic CMP + H2O => 3 CMP + H+ in the periplasm. 2',3'-cyclic-nucleotide phosphodiesterase (CMP) (periplasm) (EC 3.1.4.16), encoded by k141_235_85.
- 3 CMP + H2O => Cytidine + Phosphate in the periplasm. 3'-nucleotidase (CMP) (periplasm) (EC 3.1.3.6), encoded by k141_235_85 or k141_40_111 or k141_44_11.
- 2',3'-Cyclic AMP + H2O => 3 AMP + H+ in the periplasm. 2',3'-cyclic-nucleotide phosphodiesterase (AMP) (periplasm) (EC 3.1.4.16), encoded by k141_235_85.
- 3 AMP + H2O => Adenosine + Phosphate in the periplasm. 3'-nucleotidase (AMP) (periplasm) (EC 3.1.3.6), encoded by k141_235_85 or k141_40_111 or k141_44_11.
- 2',3'-Cyclic GMP + H2O => Guanosine 3 phosphate + H+ in the periplasm. 2',3'-cyclic-nucleotide phosphodiesterase (GMP) (periplasm) (EC 3.1.4.16), encoded by k141_235_85.
- Guanosine 3 phosphate + H2O => Guanosine + Phosphate in the periplasm. 3'-nucleotidase (GMP) (periplasm) (EC 3.1.3.6), encoded by k141_235_85 or k141_44_11.
- AMP + ATP <=> 2 ADP in the cytosol. Adenylate kinase (EC 2.7.4.3), encoded by k141_44_100.
- AMP + GTP <=> ADP + GDP in the cytosol. Adentylate kinase (GTP) (EC 2.7.4.10, 2.7.4.4), encoded by k141_44_100.
- ATP => CAMP + Diphosphate in the cytosol. Adenylate cyclase (EC 4.6.1.1), encoded by k141_172_38 or k141_207_75.
- CAMP + H2O => AMP + H+ in the cytosol. 3',5'-cyclic-nucleotide phosphodiesterase (EC 3.1.4.17, 3.1.4.53), encoded by k141_106_5 or k141_53_34.
- AMP + H2O => Adenine + Alpha-D-Ribose 5-phosphate in the cytosol. AMP nucleosidase (EC 3.2.2.4), encoded by k141_13_10.
- Adenine + H2O + H+ => Hypoxanthine + Ammonium in the cytosol. Adenine deaminase (EC 3.5.4.2), encoded by k141_207_71.
- H2O + Hypoxanthine + NAD+ => H+ + NADH + Xanthine in the cytosol. Hypoxanthine dehydrogenase (EC 1.17.1.4), encoded by k141_133_12 or k141_133_18 or k141_133_3 or k141_133_5 or (k141_133_17 and k141_133_5) or (k141_133_3 and k141_133_4) or (k141_133_3 and k141_133_5) or (k141_133_4 and k141_141_23) or (k141_133_3 and k141_133_4 and k141_133_5).
- Phosphate + Xanthosine <=> Alpha-D-Ribose 1-phosphate + Xanthine in the cytosol. Purine-nucleoside phosphorylase (Xanthosine) (EC 2.4.2.-, 2.4.2.1), encoded by k141_220_40 or k141_47_12.
- Adenosine + Phosphate <=> Adenine + Alpha-D-Ribose 1-phosphate in the cytosol. Purine-nucleoside phosphorylase (Adenosine) (EC 2.4.2.1), encoded by k141_220_40 or k141_47_12.
- Adenine + 5-Phospho-alpha-D-ribose 1-diphosphate => AMP + Diphosphate in the cytosol. Adenine phosphoribosyltransferase (EC 2.4.2.7, 2.4.2.8), encoded by k141_25_15 or k141_44_95.
- Deoxyadenosine + Phosphate <=> 2-Deoxy-D-ribose 1-phosphate + Adenine in the cytosol. Purine-nucleoside phosphorylase (Deoxyadenosine) (EC 2.4.2.1), encoded by k141_220_40 or k141_47_12.
- Deoxyuridine + Phosphate <=> 2-Deoxy-D-ribose 1-phosphate + Uracil in the cytosol. Deoxyuridine phosphorylase (EC 2.4.2.1, 2.4.2.2, 2.4.2.3, 2.4.2.4), encoded by k141_149_17 or k141_220_40 or k141_220_42 or k141_47_12.
- Deoxyguanosine + Phosphate <=> 2-Deoxy-D-ribose 1-phosphate + Guanine in the cytosol. Purine-nucleoside phosphorylase (Deoxyguanosine) (EC 2.4.2.1, 2.4.2.4), encoded by k141_220_40 or k141_47_12.
- Deoxyinosine + Phosphate <=> 2-Deoxy-D-ribose 1-phosphate + Hypoxanthine in the cytosol. Purine-nucleoside phosphorylase (Deoxyinosine) (EC 2.4.2.1, 2.4.2.4), encoded by k141_220_40 or k141_47_12.
- Phosphate + Thymidine <=> 2-Deoxy-D-ribose 1-phosphate + Thymine in the cytosol. Thymidine phosphorylase (EC 2.4.2.2, 2.4.2.4), encoded by k141_220_42 or k141_47_12.
- Hypoxanthine + 5-Phospho-alpha-D-ribose 1-diphosphate => IMP + Diphosphate in the cytosol. Hypoxanthine phosphoribosyltransferase (Hypoxanthine) (EC 2.4.2.8), encoded by k141_141_44 or k141_25_15.
- H2O + IMP => Inosine + Phosphate in the cytosol. 5'-nucleotidase (IMP) (EC 3.1.3.5, 3.1.3.99), encoded by k141_33_61 or k141_40_111 or k141_44_106.
- H2O + Inosine => Hypoxanthine + D-Ribose in the cytosol. Inosine hydrolase (EC 3.2.2.1, 3.2.2.2, 3.2.2.8), encoded by k141_173_42 or k141_25_107 or k141_97_112.
- Inosine + Phosphate <=> Hypoxanthine + Alpha-D-Ribose 1-phosphate in the cytosol. Purine-nucleoside phosphorylase (Inosine) (EC 2.4.2.1, 2.4.2.15), encoded by k141_220_40 or k141_47_12.
- Guanosine + Phosphate <=> Guanine + Alpha-D-Ribose 1-phosphate in the cytosol. Purine-nucleoside phosphorylase (Guanosine) (EC 2.4.2.1, 2.4.2.15), encoded by k141_220_40 or k141_47_12.
- Guanine + H2O + H+ => Ammonium + Xanthine in the cytosol. Guanine deaminase (EC 3.5.4.3), encoded by k141_133_20 or k141_94_80.
- H2O + NAD+ + Xanthine => H+ + NADH + Urate in the cytosol. Xanthine dehydrogenase (EC 1.17.1.4), encoded by k141_133_12 or k141_133_18 or k141_133_5 or k141_141_21 or (k141_133_17 and k141_133_5) or (k141_133_3 and k141_133_4) or (k141_133_3 and k141_133_5) or (k141_133_4 and k141_141_23) or (k141_133_3 and k141_133_4 and k141_133_5).
- 5-Phospho-alpha-D-ribose 1-diphosphate + Xanthine => Diphosphate + Xanthosine 5'-phosphate in the cytosol. Xanthine phosphoribosyltransferase (EC 2.4.2.22, 2.4.2.8), encoded by k141_141_44 or k141_25_15.
- H2O + Xanthosine 5'-phosphate => Phosphate + Xanthosine in the cytosol. 5'-nucleotidase (XMP) (EC 3.1.3.5), encoded by k141_235_85 or k141_40_111 or k141_44_106.
- H2O + Xanthosine => D-Ribose + Xanthine in the cytosol. Xanthosine hydrolase (EC 3.2.2.1), encoded by k141_173_42 or k141_25_107 or k141_97_112.
- Guanine + 5-Phospho-alpha-D-ribose 1-diphosphate => GMP + Diphosphate in the cytosol. Guanine phosphoribosyltransferase (EC 2.4.2.22, 2.4.2.7, 2.4.2.8), encoded by k141_141_44 or k141_25_15 or k141_44_95.
- ATP + GMP <=> ADP + GDP in the cytosol. Guanylate kinase (GMP:ATP) (EC 2.7.4.8), encoded by k141_207_54.
- GMP + H2O => Guanosine + Phosphate in the cytosol. 5'-nucleotidase (GMP) (EC 3.1.3.5), encoded by k141_173_29 or k141_235_85 or k141_33_61 or k141_40_111 or k141_44_106 or k141_97_158.
- ATP + Guanosine => ADP + GMP + H+ in the cytosol. Guanosine kinase (EC 2.7.1.73), encoded by k141_44_103.
- Phosphate + Uridine <=> Alpha-D-Ribose 1-phosphate + Uracil in the cytosol. Pyrimidine-nucleoside phosphorylase (uracil) (EC 2.4.2.2, 2.4.2.3), encoded by k141_149_17 or k141_220_42.
- 5,6-dihydrouracil + NAD+ <=> H+ + NADH + Uracil in the cytosol. Dihydrouracil dehydrogenase (NAD) (EC 1.3.1.1), encoded by k141_97_127 or k141_97_128 or (k141_97_127 and k141_97_128).
- H+ + NADH + O2 + Uracil => NAD+ + Ureidoacrylate peracid in the cytosol. Pyrimidine oxygenase, encoded by k141_48_72 or (k141_48_72 and k141_48_77).
- H2O + Ureidoacrylate peracid => Carbamate + H+ + Peroxyaminoacrylate in the cytosol. Peroxyureidoacrylate hydrolase (EC 3.5.1.110), encoded by k141_48_76.
- Carbamate + 2 H+ => CO2 + Ammonium in the cytosol. Carbamate deaminase (EC 3.5.1.110, 4.2.1.104), spontaneous (no gene).
- NADH + Peroxyaminoacrylate => 3-Aminoacrylate + H2O + NAD+ in the cytosol. Peroxyaminoacrylate reductase, encoded by k141_48_75.
- 3-Aminoacrylate + H2O + H+ => Malonate semialdehyde + Ammonium in the cytosol. 3-aminoacrylate hydrolase (EC 3.5.1.-), encoded by k141_48_74.
- 5-Phospho-alpha-D-ribose 1-diphosphate + Uracil => Diphosphate + UMP in the cytosol. Uracil phosphoribosyltransferase (EC 2.4.2.9), encoded by k141_94_17.
- H2O + UMP => Phosphate + Uridine in the cytosol. 5'-nucleotidase (UMP) (EC 3.1.3.5), encoded by k141_107_30 or k141_173_29 or k141_235_85 or k141_40_111 or k141_44_106.
- ATP + Uridine => ADP + H+ + UMP in the cytosol. Uridine kinase  ATPUridine (EC 2.7.1.213, 2.7.1.48), encoded by k141_140_62.
- ATP + UMP <=> ADP + UDP in the cytosol. UMP kinase (EC 2.7.4.14, 2.7.4.22, 2.7.4.4), encoded by k141_184_32 or k141_23_2 or k141_25_7 or (k141_184_32 and k141_23_2).
- GTP + Uridine => GDP + H+ + UMP in the cytosol. Uridine kinase (GTP:Uridine) (EC 2.7.1.48), encoded by k141_140_62.
- ATP + Inosine => ADP + H+ + IMP in the cytosol. Insosine kinase (EC 2.7.1.73), encoded by k141_44_103.
- 2 ATP + H+ => P1,P4-Bis(5'-adenosyl) tetraphosphate + Diphosphate in the cytosol. Ap4A synthetase (EC 2.7.7), encoded by k141_133_27 or k141_14_127 or k141_80_2.
- P1,P4-Bis(5'-adenosyl) tetraphosphate + H2O => 2 ADP + 2 H+ in the cytosol. Ap4A hydrolase (EC 3.6.1.41), encoded by k141_25_87.
- ATP + H2O + H+ => ITP + Ammonium in the cytosol. ATP amine hydrolysis (spontaneous) (EC 3.5.4.17, 3.5.4.18), spontaneous (no gene).
- AMP + ITP <=> ADP + IDP in the cytosol. Adentylate kinase (ITP), encoded by k141_44_100.
- H2O + ITP => H+ + IDP + Phosphate in the cytosol. Nucleoside-triphosphatase (ITP) (EC 3.6.1.5), encoded by k141_220_30 or k141_235_29.
- H2O + ITP => H+ + IMP + Diphosphate in the cytosol. Nucleoside triphosphate pyrophosphorylase (itp) (EC 3.6.1.-, 3.6.1.8, 3.6.1.9), encoded by k141_133_103 or k141_236_3.
- Cytosine + H2O + H+ => Ammonium + Uracil in the cytosol. Cytosine deaminase (EC 3.5.4.1), encoded by k141_94_80.
- ATP + CMP <=> ADP + CDP in the cytosol. Cytidylate kinase (CMP) (EC 2.7.4.14, 2.7.4.25), encoded by k141_23_2 or k141_25_7.
- CDP + H2O => CMP + H+ + Phosphate in the cytosol. CDP phosphohydrolase (EC 3.6.1.5, 3.6.1.6), encoded by k141_207_21.
- ATP + CDP <=> ADP + CTP in the cytosol. Nucleoside-diphosphate kinase (ATP:CDP) (EC 2.7.4.6), encoded by k141_108_5 or k141_44_100 or k141_94_38.
- CTP + H2O => CDP + H+ + Phosphate in the cytosol. Nucleoside-triphosphatase (CTP) (EC 3.6.1.15, 3.6.1.5), encoded by k141_207_49 or k141_235_29.
- CDP + H+ + Phosphoenolpyruvate => CTP + Pyruvate in the cytosol. Pyruvate kinase(4) (EC 2.7.1.40), encoded by k141_108_5 or k141_63_107.
- CTP + H2O => CMP + H+ + Diphosphate in the cytosol. Nucleoside triphosphate pyrophosphorylase (ctp) (EC 3.6.1.65, 3.6.1.8, 3.6.1.9), encoded by k141_108_88 or k141_236_3.
- CTP + Reduced thioredoxin => DCTP + H2O + Oxidized thioredoxin in the cytosol. Ribonucleoside triphosphate reductase  CTP (EC 1.17.4.2), encoded by k141_172_16 or k141_235_105.
- DCTP + H2O + H+ => DUTP + Ammonium in the cytosol. DCTP deaminase (EC 3.5.4.13), encoded by k141_140_61.
- DUTP + H2O => DUMP + H+ + Diphosphate in the cytosol. DUTP diphosphatase (EC 3.6.1.-, 3.6.1.23, 3.6.1.9), encoded by k141_207_46 or k141_236_3 or k141_97_22.
- DUMP + H2O => Deoxyuridine + Phosphate in the cytosol. 5'-nucleotidase (dUMP) (EC 3.1.3.5, 3.1.3.89), encoded by k141_107_30 or k141_235_85 or k141_40_111 or k141_45_22 or k141_97_158.
- ATP + Deoxyuridine => ADP + DUMP + H+ in the cytosol. Deoxyuridine kinase (ATP:Deoxyuridine) (EC 2.7.1.145, 2.7.1.21), encoded by k141_10_24.
- DUMP + 5,10-Methylenetetrahydrofolate => 7,8-Dihydrofolate + DTMP in the cytosol. Thymidylate synthase (EC 2.1.1.45), encoded by k141_236_47.
- ATP + DTMP <=> ADP + DTDP in the cytosol. DTMP kinase (EC 2.7.4.12, 2.7.4.13, 2.7.4.9), encoded by k141_59_110.
- ATP + DTDP <=> ADP + DTTP in the cytosol. Nucleoside-diphosphate kinase (ATP:dTDP) (EC 2.7.4.6), encoded by k141_44_100 or k141_94_38.
- DTTP + H2O => DTMP + H+ + Diphosphate in the cytosol. Nucleoside triphosphate pyrophosphorylase (dttp) (EC 3.6.1.19, 3.6.1.9), encoded by k141_236_3 or k141_60_18 or k141_97_22.
- DTMP + H2O => Phosphate + Thymidine in the cytosol. 5'-nucleotidase (dTMP) (EC 3.1.3.35, 3.1.3.5, 3.1.3.89), encoded by k141_107_30 or k141_235_85 or k141_40_111 or k141_45_22 or k141_97_158.
- ATP + Thymidine => ADP + DTMP + H+ in the cytosol. Thymidine kinase (ATP:thymidine) (EC 2.7.1.145, 2.7.1.21), encoded by k141_10_24.
- DTDP + H+ + Phosphoenolpyruvate => DTTP + Pyruvate in the cytosol. RE2954, encoded by k141_63_107.
- ATP + DUMP <=> ADP + DUDP in the cytosol. Uridylate kinase (dUMP) (EC 2.7.4.13, 2.7.4.4, 2.7.4.9), encoded by k141_184_32 or k141_23_2 or k141_59_110.
- ATP + DUDP <=> ADP + DUTP in the cytosol. Nucleoside-diphosphate kinase (ATP:dUDP) (EC 2.7.4.6), encoded by k141_44_100 or k141_94_38.
- ATP + DCDP <=> ADP + DCTP in the cytosol. Nucleoside-diphosphate kinase (ATP:dCDP) (EC 2.7.4.6), encoded by k141_44_100 or k141_94_38.
- DCTP + H2O => DCMP + H+ + Diphosphate in the cytosol. Nucleoside triphosphate pyrophosphorylase (dctp) (EC 3.6.1.12, 3.6.1.65, 3.6.1.9), encoded by k141_108_88 or k141_236_3 or k141_97_22.
- ATP + DCMP <=> ADP + DCDP in the cytosol. Cytidylate kinase (dCMP) (EC 2.7.4.13, 2.7.4.14, 2.7.4.25), encoded by k141_23_2.
- DCMP + H2O => Deoxycytidine + Phosphate in the cytosol. 5'-nucleotidase (dCMP) (EC 3.1.3.5, 3.1.3.89), encoded by k141_235_85 or k141_40_111 or k141_45_22 or k141_97_158.
- Deoxycytidine + H2O + H+ => Deoxyuridine + Ammonium in the cytosol. Deoxycytidine deaminase (EC 3.5.4.5), encoded by k141_97_131.
- CTP + Flavodoxin (reduced) - obsolete => DCTP + Flavodoxin (oxidized) - obsolete + H2O in the cytosol. Ribonucleoside-triphosphate reductase (CTP) (flavodoxin), encoded by (k141_133_32 and k141_235_105) or (k141_173_19 and k141_235_105) or (k141_133_32 and k141_151_44 and k141_235_104 and k141_235_105) or (k141_151_44 and k141_173_19 and k141_235_104 and k141_235_105).
- CDP + Reduced thioredoxin => DCDP + H2O + Oxidized thioredoxin in the cytosol. Ribonucleoside-diphosphate reductase (CDP) (EC 1.17.4.1), encoded by k141_172_16 or k141_94_104 or (k141_172_16 and k141_97_42) or (k141_40_46 and k141_40_47) or (k141_44_118 and k141_97_42) or (k141_94_104 and k141_97_42) or (k141_97_41 and k141_97_42) or (k141_172_16 and k141_97_41 and k141_97_42) or (k141_40_45 and k141_40_46 and k141_40_47) or (k141_94_104 and k141_97_41 and k141_97_42).
- CDP + Glutaredoxin (reduced) => DCDP + Glutaredoxin (oxidized) + H2O in the cytosol. Ribonucleoside-diphosphate reductase (CDP) (glutaredoxin), encoded by k141_225_13 or (k141_207_17 and k141_40_46 and k141_40_47) or (k141_225_13 and k141_40_46 and k141_40_47) or (k141_40_46 and k141_40_47 and k141_50_12) or (k141_40_46 and k141_40_47 and k141_59_145).
- 2 GTP => Cyclic diguanosine monophosphate + 2 Diphosphate in the cytosol. Diguanylate cyclase, encoded by k141_106_4 or k141_108_114 or k141_108_115 or k141_108_122 or k141_140_63 or k141_155_37 or k141_232_10 or k141_27_1 or k141_44_13 or k141_63_11 or k141_85_13 or k141_85_27 or k141_85_5 or k141_85_6.
- GTP + 2 H2O => GMP + 2 H+ + 2 Phosphate in the cytosol. GTP diphosphohydrolase (EC 3.6.1.5), encoded by k141_207_56.
- GTP + H2O + H+ => Ammonium + XTP in the cytosol. GTP amine hydrolysis (spontaneous), spontaneous (no gene).
- H2O + XTP => H+ + Diphosphate + Xanthosine 5'-phosphate in the cytosol. Nucleoside triphosphate pyrophosphorylase (xtp) (EC 3.6.1.-, 3.6.1.66), encoded by k141_133_103 or k141_236_3.
- GTP => 3',5'-Cyclic GMP + Diphosphate in the cytosol. Guanylate cyclase (EC 4.6.1.1, 4.6.1.2), encoded by k141_106_4 or k141_155_37 or k141_232_10 or k141_40_7.
- 3',5'-Cyclic GMP + H2O => GMP + H+ in the cytosol. 3',5'-cyclic-nucleotide phosphodiesterase (EC 3.1.4.17, 3.1.4.35), encoded by k141_106_5 or k141_140_63 or k141_155_37 or k141_59_65.
- 5-Phosphoguanylyl(3->5)guanosine + H2O => 2 GMP + H+ in the cytosol. Linear diguanylate phosphodiesterase, encoded by k141_155_37.
- GDP + H2O => GMP + H+ + Phosphate in the cytosol. Nucleoside diphosphatase  GDP (EC 3.6.1.42, 3.6.1.5, 3.6.1.6), encoded by k141_207_21 or k141_59_74.
- H2O + UDP => H+ + Phosphate + UMP in the cytosol. Nucleoside diphosphatase  UDP (EC 3.1.3.2, 3.6.1.5, 3.6.1.6, 3.6.1.9), encoded by k141_207_21.
- ATP + GDP <=> ADP + GTP in the cytosol. Nucleoside-diphosphate kinase (ATP:GDP) (EC 2.7.4.6), encoded by k141_108_5 or k141_44_100 or k141_94_38.
- ATP + UDP <=> ADP + UTP in the cytosol. Nucleoside-diphosphate kinase (ATP:UDP) (EC 2.7.4.6), encoded by k141_44_100 or k141_94_38.
- H2O + UTP => H+ + Diphosphate + UMP in the cytosol. Nucleoside triphosphate pyrophosphorylase (utp) (EC 3.6.1.8, 3.6.1.9), encoded by k141_236_3 or k141_60_18.
- Reduced thioredoxin + UTP => DUTP + H2O + Oxidized thioredoxin in the cytosol. Ribonucleoside triphosphate reductase  UTP (EC 1.17.4.2), encoded by k141_172_16 or k141_235_105.
- Flavodoxin (reduced) - obsolete + UTP => DUTP + Flavodoxin (oxidized) - obsolete + H2O in the cytosol. Ribonucleoside-triphosphate reductase (UTP) (flavodoxin), encoded by (k141_133_32 and k141_235_105) or (k141_173_19 and k141_235_105) or (k141_133_32 and k141_151_44 and k141_235_104 and k141_235_105) or (k141_151_44 and k141_173_19 and k141_235_104 and k141_235_105).
- ATP + H+ + Nicotinate D-ribonucleotide <=> Deamino-NAD+ + Diphosphate in the cytosol. Nicotinate-nucleotide adenylyltransferase (EC 2.7.7.1, 2.7.7.18), encoded by k141_143_59.
- H2O + Xanthosine 5'-phosphate => Phosphate + Xanthosine in the periplasm. 5'-nucleotidase (XMP) (EC 3.1.3.5), encoded by k141_14_50 or k141_44_106.
- H2O + IMP => Inosine + Phosphate in the periplasm. 5'-nucleotidase (IMP) (EC 3.1.3.5, 3.1.3.99), encoded by k141_14_50 or k141_44_106.
- DIMP C10H12N4O7P + H2O => Deoxyinosine + Phosphate in the periplasm. 5'-nucleotidase (dIMP) (periplasm), encoded by k141_14_50 or k141_44_106.
- DUMP + H2O => Deoxyuridine + Phosphate in the periplasm. 5'-nucleotidase (dUMP) (EC 3.1.3.5, 3.1.3.89), encoded by k141_14_50 or k141_44_106.
- H2O + UMP => Phosphate + Uridine in the periplasm. 5'-nucleotidase (UMP) (EC 3.1.3.5), encoded by k141_14_50 or k141_44_106 or k141_44_11.
- DCMP + H2O => Deoxycytidine + Phosphate in the periplasm. 5'-nucleotidase (dCMP) (EC 3.1.3.5, 3.1.3.89), encoded by k141_14_50 or k141_44_106.
- CMP + H2O => Cytidine + Phosphate in the cytosol. 5'-nucleotidase (CMP) (EC 3.1.3.5, 3.1.3.91), encoded by k141_173_29 or k141_235_85 or k141_40_111 or k141_44_106.
- Cytidine + H2O + H+ => Ammonium + Uridine in the cytosol. Cytidine deaminase (EC 3.5.4.5), encoded by k141_97_131.
- ATP + Cytidine => ADP + CMP + H+ in the cytosol. ATP:cytidine 5'-phosphotransferase (EC 2.7.1.213, 2.7.1.48), encoded by k141_140_62.
- Cytidine + GTP => CMP + GDP + H+ in the cytosol. Cytidine kinase (GTP) (EC 2.7.1.213, 2.7.1.48), encoded by k141_140_62.
- CMP + H2O => Cytidine + Phosphate in the periplasm. 5'-nucleotidase (CMP) (EC 3.1.3.5, 3.1.3.91), encoded by k141_14_50 or k141_44_106 or k141_44_11.
- DTMP + H2O => Phosphate + Thymidine in the periplasm. 5'-nucleotidase (dTMP) (EC 3.1.3.35, 3.1.3.5, 3.1.3.89), encoded by k141_14_50 or k141_44_106.
- DAMP + H2O => Deoxyadenosine + Phosphate in the periplasm. 5'-nucleotidase (dAMP) (EC 3.1.3.5, 3.1.3.89), encoded by k141_14_50 or k141_44_106.
- AMP + H2O => Adenosine + Phosphate in the cytosol. 5'-nucleotidase (AMP) (EC 3.1.3.5), encoded by k141_173_29 or k141_235_85 or k141_33_61 or k141_40_111 or k141_44_106 or k141_97_158.
- Adenosine + H2O + H+ => Inosine + Ammonium in the cytosol. Adenosine deaminase (EC 3.5.4.4), encoded by k141_225_44 or k141_94_80.
- Adenosine + ATP => ADP + AMP + H+ in the cytosol. Adenosine kinase (EC 2.7.1.20, 2.7.1.74), encoded by k141_108_101 or k141_33_36 or k141_44_100.
- AMP + H2O => Adenosine + Phosphate in the periplasm. 5'-nucleotidase (AMP) (EC 3.1.3.5), encoded by k141_14_50 or k141_44_106 or k141_44_11.
- DGMP + H2O => Deoxyguanosine + Phosphate in the periplasm. 5'-nucleotidase (dGMP) (EC 3.1.3.5, 3.1.3.89), encoded by k141_14_50 or k141_44_106.
- GMP + H2O => Guanosine + Phosphate in the periplasm. 5'-nucleotidase (GMP) (EC 3.1.3.5), encoded by k141_14_50 or k141_44_106 or k141_44_11.
- GTP + H2O => GDP + H+ + Phosphate in the cytosol. Nucleoside-triphosphatase (GTP) (EC 3.6.1.15, 3.6.1.5, 3.6.5.1, 3.6.5.2, 3.6.5.3, 3.6.5.4, 3.6.5.5, 3.6.5.6), encoded by k141_107_10 or k141_133_56 or k141_169_4 or k141_235_29 or k141_235_38 or k141_33_2 or k141_40_92 or k141_97_100 or (k141_133_103 and k141_175_1 and k141_33_2).
- GTP + H2O => GDP + H+ + Phosphate in the periplasm. Nucleoside-triphosphatase (GTP) (periplasm) (EC 3.6.1.15, 3.6.1.5, 3.6.5.1, 3.6.5.2, 3.6.5.3, 3.6.5.4, 3.6.5.5, 3.6.5.6), encoded by k141_23_72.
- GTP + H2O => GMP + H+ + Diphosphate in the cytosol. Nucleoside triphosphate pyrophosphorylase (gtp) (EC 3.6.1.-, 3.6.1.8, 3.6.1.9), encoded by k141_236_3 or k141_25_39 or (k141_40_46 and k141_40_47).
- ATP + H2O => AMP + H+ + Diphosphate in the cytosol. Nucleoside triphosphate pyrophosphorylase (atp) (EC 3.6.1.8, 3.6.1.9), encoded by k141_236_3 or k141_50_67.
- GTP + H2O => Guanosine + Inorganic triphosphate in the cytosol. Nucleoside triphosphate tripolyhydrolase, encoded by k141_184_42.
- H+ + Phosphoenolpyruvate + UDP => Pyruvate + UTP in the cytosol. Pyruvate kinase(2) (EC 2.7.1.40), encoded by k141_108_5 or k141_63_107.
- GDP + H+ + Phosphoenolpyruvate => GTP + Pyruvate in the cytosol. Pyruvate kinase(3) (EC 2.7.1.40), encoded by k141_108_5 or k141_63_107.
- ADP + Reduced thioredoxin => DADP + H2O + Oxidized thioredoxin in the cytosol. Ribonucleoside-diphosphate reductase (ADP) (EC 1.17.4.1), encoded by k141_172_16 or k141_94_104 or (k141_172_16 and k141_97_42) or (k141_40_46 and k141_40_47) or (k141_44_118 and k141_97_42) or (k141_94_104 and k141_97_42) or (k141_97_41 and k141_97_42) or (k141_172_16 and k141_97_41 and k141_97_42) or (k141_40_45 and k141_40_46 and k141_40_47) or (k141_94_104 and k141_97_41 and k141_97_42).
- ATP + DAMP <=> ADP + DADP in the cytosol. Deoxyadenylate kinase (EC 2.7.4.11, 2.7.4.13, 2.7.4.3), encoded by k141_44_100.
- ATP + DADP <=> ADP + DATP in the cytosol. Nucleoside-diphosphate kinase (ATP:dADP) (EC 2.7.4.6), encoded by k141_44_100 or k141_94_38.
- DATP + H2O + H+ => DITP(4-) + Ammonium in the cytosol. DATP amine hydrolysis (spontaneous), spontaneous (no gene).
- DITP(4-) + H2O => DIDP; 2'-deoxyinosine-5'-diphosphate(3-) + H+ + Phosphate in the cytosol. Nucleoside-triphosphatase (dITP), encoded by k141_133_103 or k141_220_30.
- DITP(4-) + H2O => DIMP C10H12N4O7P + H+ + Diphosphate in the cytosol. Nucleoside triphosphate pyrophosphorylase (ditp) (EC 3.6.1.-, 3.6.1.66), encoded by k141_133_103 or k141_236_3.
- DIMP C10H12N4O7P + H2O => Deoxyinosine + Phosphate in the cytosol. 5'-nucleotidase (dIMP), encoded by k141_33_61 or k141_40_111 or k141_45_22 or k141_97_158.
- DATP + H2O => DAMP + H+ + Diphosphate in the cytosol. Nucleoside triphosphate pyrophosphorylase (datp) (EC 3.6.1.19, 3.6.1.9), encoded by k141_236_3 or k141_63_96.
- DAMP + H2O => Deoxyadenosine + Phosphate in the cytosol. 5'-nucleotidase (dAMP) (EC 3.1.3.5, 3.1.3.89), encoded by k141_235_85 or k141_40_111 or k141_44_106 or k141_45_22 or k141_97_158.
- Deoxyadenosine + H2O + H+ => Deoxyinosine + Ammonium in the cytosol. Deoxyadenosine deaminase (EC 3.5.4.4), encoded by k141_225_44 or k141_94_80.
- ADP + Glutaredoxin (reduced) => DADP + Glutaredoxin (oxidized) + H2O in the cytosol. Ribonucleoside-diphosphate reductase (ADP) (glutaredoxin), encoded by k141_225_13 or (k141_207_17 and k141_40_46 and k141_40_47) or (k141_225_13 and k141_40_46 and k141_40_47) or (k141_40_46 and k141_40_47 and k141_50_12) or (k141_40_46 and k141_40_47 and k141_59_145).
- GDP + Reduced thioredoxin => DGDP + H2O + Oxidized thioredoxin in the cytosol. Ribonucleoside-diphosphate reductase (GDP) (EC 1.17.4.1), encoded by k141_172_16 or k141_94_104 or (k141_172_16 and k141_97_42) or (k141_40_46 and k141_40_47) or (k141_44_118 and k141_97_42) or (k141_94_104 and k141_97_42) or (k141_97_41 and k141_97_42) or (k141_172_16 and k141_97_41 and k141_97_42) or (k141_40_45 and k141_40_46 and k141_40_47) or (k141_94_104 and k141_97_41 and k141_97_42).
- ATP + DGMP <=> ADP + DGDP in the cytosol. Deoxyguanylate kinase (dGMP:ATP) (EC 2.7.4.12, 2.7.4.13, 2.7.4.8), encoded by k141_207_54.
- ATP + DGDP <=> ADP + DGTP in the cytosol. Nucleoside-diphosphate kinase (ATP:dGDP) (EC 2.7.4.6), encoded by k141_44_100 or k141_94_38.
- DGTP + H2O => DGMP + H+ + Diphosphate in the cytosol. Nucleoside triphosphate pyrophosphorylase (dgtp) (EC 3.6.1.-, 3.6.1.19, 3.6.1.9), encoded by k141_236_3 or k141_25_39.
- DGMP + H2O => Deoxyguanosine + Phosphate in the cytosol. 5'-nucleotidase (dGMP) (EC 3.1.3.5, 3.1.3.89), encoded by k141_235_85 or k141_33_61 or k141_40_111 or k141_44_106 or k141_45_22 or k141_97_158.
- DGTP + H2O => Deoxyguanosine + Inorganic triphosphate in the cytosol. Nucleoside triphosphate tripolyhydrolase (EC 3.1.5.1), encoded by k141_184_42.
- GDP + Glutaredoxin (reduced) => DGDP + Glutaredoxin (oxidized) + H2O in the cytosol. Ribonucleoside-diphosphate reductase (GDP) (glutaredoxin), encoded by k141_225_13 or (k141_207_17 and k141_40_46 and k141_40_47) or (k141_225_13 and k141_40_46 and k141_40_47) or (k141_40_46 and k141_40_47 and k141_50_12) or (k141_40_46 and k141_40_47 and k141_59_145).
- Reduced thioredoxin + UDP => DUDP + H2O + Oxidized thioredoxin in the cytosol. Ribonucleoside-diphosphate reductase (UDP) (EC 1.17.4.1), encoded by k141_172_16 or k141_236_3 or k141_94_104 or (k141_172_16 and k141_97_42) or (k141_40_46 and k141_40_47) or (k141_44_118 and k141_97_42) or (k141_94_104 and k141_97_42) or (k141_97_41 and k141_97_42) or (k141_172_16 and k141_97_41 and k141_97_42) or (k141_40_45 and k141_40_46 and k141_40_47) or (k141_94_104 and k141_97_41 and k141_97_42).
- Glutaredoxin (reduced) + UDP => DUDP + Glutaredoxin (oxidized) + H2O in the cytosol. Ribonucleoside-diphosphate reductase (UDP) (glutaredoxin), encoded by k141_225_13 or (k141_207_17 and k141_40_46 and k141_40_47) or (k141_225_13 and k141_40_46 and k141_40_47) or (k141_40_46 and k141_40_47 and k141_50_12) or (k141_40_46 and k141_40_47 and k141_59_145).
- ATP + Reduced thioredoxin => DATP + H2O + Oxidized thioredoxin in the cytosol. Ribonucleoside triphosphate reductase  ATP (EC 1.17.4.2), encoded by k141_172_16 or k141_235_105.
- ATP + Flavodoxin (reduced) - obsolete => DATP + Flavodoxin (oxidized) - obsolete + H2O in the cytosol. Ribonucleoside-triphosphate reductase (ATP) (flavodoxin), encoded by (k141_133_32 and k141_235_105) or (k141_173_19 and k141_235_105) or (k141_133_32 and k141_151_44 and k141_235_104 and k141_235_105) or (k141_151_44 and k141_173_19 and k141_235_104 and k141_235_105).
- GTP + Reduced thioredoxin => DGTP + H2O + Oxidized thioredoxin in the cytosol. Ribonucleoside triphosphate reductase  GTP (EC 1.17.4.2), encoded by k141_172_16 or k141_235_105.
- Flavodoxin (reduced) - obsolete + GTP => DGTP + Flavodoxin (oxidized) - obsolete + H2O in the cytosol. Ribonucleoside-triphosphate reductase (GTP) (flavodoxin), encoded by (k141_133_32 and k141_235_105) or (k141_173_19 and k141_235_105) or (k141_133_32 and k141_151_44 and k141_235_104 and k141_235_105) or (k141_151_44 and k141_173_19 and k141_235_104 and k141_235_105).

Subsystem: Nucleotide Salvage Pathway